filtered-Reactions.tbl (DriesClose/Validation-PaRMMoSaHN): 5-aminoimidazole ribonucleotide biosynthesis II
Organism: an organism or community that the file does not name
4 reactions and 5 genes.

1. 5-phosphoribosylamine:diphosphate phospho-alpha-D-ribosyltransferase (glutamate-amidating) (rxn00790_c0), EC 2.4.2.14
   H2O + L-Glutamine + PRPP => PPi + H+ + L-Glutamate + 5-Phosphoribosylamine  (cytosol)
   Genes: EABAIN_07890

2. 5-Phospho-D-ribosylamine:glycine ligase (ADP-forming) (rxn02895_c0), EC 6.3.4.13, 6.3.1.3
   ATP + Glycine + 5-Phosphoribosylamine => Phosphate + H+ + ADP + GAR  (cytosol)
   Genes: EABAIN_07815

3. 5'-Phosphoribosylformylglycinamide:L-glutamine amido-ligase (ADP-forming) (rxn03084_c0), EC 6.3.5.3
   H2O + ATP + L-Glutamine + N-Formyl-GAR => Phosphate + H+ + ADP + L-Glutamate + 5'-Phosphoribosylformylglycinamidine  (cytosol)
   Genes: EABAIN_07900 and EABAIN_07905

4. 2-(Formamido)-N1-(5-phosphoribosyl)acetamidine cyclo-ligase (ADP-forming) (rxn02937_c0), EC 6.3.3.1
   ATP + 5'-Phosphoribosylformylglycinamidine => Phosphate + H+ + ADP + AIR  (cytosol)
   Genes: EABAIN_07865